ModelinRefCondition_allSinks (SystemsBioinformatics/cbmpy): Starch and sucrose metabolism
Organism: an organism or community that the file does not name
3 reactions.
The model file names no subsystems; reactions are grouped by the subsystem or pathway that their identifiers have in BiGG, VMH, KEGG or MetaCyc, so a group may be only a fragment of its pathway.

reaction | equation | compartment | EC | gene rule | PMID
GGPS: glucosylglycerol-phosphate synthase | Glycerol 3-phosphate + ADPglucose => ADP + H+ + 2-(beta-D-Glucosyl)-sn-glycerol 3-phosphate | cytosol | 2.4.1.213 | - | -
GGPP: glucosylglycerol 3-phosphatase | H2O + 2-(beta-D-Glucosyl)-sn-glycerol 3-phosphate => Phosphate + 2-(beta-D-Glucosyl)-sn-glycerol | cytosol | 3.1.3.69 | - | -
MALT: alpha-glucosidase | H2O + Maltose => 2 D-Glucose | cytosol | 3.2.1.20 | - | -